Fatty acid elongation in Staphylococcus aureus LAC
Subsystem of 867914.5 (emmamglass/PATHGENN), a genome-scale metabolic model of Staphylococcus aureus LAC. It holds 20 reactions and 5 genes.
The model file names no subsystems; reactions are grouped by the subsystem or pathway that their identifiers have in BiGG, VMH, KEGG or MetaCyc, so a group may be only a fragment of its pathway.
Identifiers like sac:SACOL0211 are KEGG genes, often of other species, which seem to stand in for this genome's matching genes.

- 3-Oxododecanoyl-CoA + CoA <=> Decanoyl-CoA + Acetyl-CoA in the cytosol. 3-ketoacyl-CoA thiolase (EC 2.3.1.16), encoded by sac:SACOL0211.
- Acetyl-CoA + Butyryl-CoA <=> 3-Oxohexanoyl-CoA + CoA in the cytosol. Acetyl-Coa C-Acyltransferase, Putative / 3-Ketoacyl-Coa Thiolase, Putative (EC 2.3.1.16, 2.3.1.9), encoded by sau:SA0534 or sac:SACOL0211 or sax:USA300HOU_0375.
- NADH + H+ + 3-Oxohexanoyl-CoA <=> NAD + (S)-Hydroxyhexanoyl-CoA in the cytosol. 3-Hydroxyacyl-Coa Dehydrogenase (C6:0) (EC 1.1.1.211, 1.1.1.35), encoded by sac:SACOL0212.
- (S)-Hydroxyhexanoyl-CoA <=> H2O + (2E)-Hexenoyl-CoA in the cytosol. Enoyl-Coa Hydratase (C6:0) (EC 4.2.1.-, 4.2.1.17, 4.2.1.74), encoded by dex:HWD60_13890.
- 3-Oxopalmitoyl-CoA + CoA <=> Myristoyl-CoA + Acetyl-CoA in the cytosol. 3-ketoacyl-CoA thiolase (EC 2.3.1.155, 2.3.1.16), encoded by sac:SACOL0211.
- Acetyl-CoA + Hexanoyl-CoA <=> 3-Oxooctanoyl-CoA + CoA in the cytosol. Acetyl-Coa C-Acyltransferase, Putative / 3-Ketoacyl-Coa Thiolase, Putative (EC 2.3.1.16), encoded by sac:SACOL0211.
- NADH + H+ + 3-Oxooctanoyl-CoA <=> NAD + (S)-Hydroxyoctanoyl-CoA in the cytosol. 3-Hydroxyacyl-Coa Dehydrogenase (C8:0) (EC 1.1.1.211, 1.1.1.35), encoded by sac:SACOL0212.
- (S)-Hydroxyoctanoyl-CoA <=> (2E)-Octenoyl-CoA + H2O in the cytosol. Enoyl-Coa Hydratase (C8:0) (EC 4.2.1.17, 4.2.1.74), encoded by dex:HWD60_13890.
- 3-Oxotetradecanoyl-CoA + CoA <=> Lauroyl-CoA + Acetyl-CoA in the cytosol. 3-ketoacyl-CoA thiolase (EC 2.3.1.16), encoded by sac:SACOL0211.
- 3-Oxodecanoyl-CoA + CoA <=> Octanoyl-CoA + Acetyl-CoA in the cytosol. 3-ketoacyl-CoA thiolase (EC 2.3.1.16), encoded by sac:SACOL0211.
- (S)-3-Hydroxyacyl-CoA <=> trans-2-Enoyl-CoA + H2O in the cytosol. (3S)-3-Hydroxyacyl-CoA hydro-lyase (EC 4.2.1.-, 4.2.1.134, 4.2.1.17), encoded by dex:HWD60_13890.
- NADH + H+ + 3-Oxopalmitoyl-CoA <=> NAD + (S)-3-Hydroxyhexadecanoyl-CoA in the cytosol. 3-Hydroxyacyl-Coa Dehydrogenase (C16:0) (EC 1.1.1.211, 1.1.1.35), encoded by sac:SACOL0212.
- (S)-3-Hydroxyhexadecanoyl-CoA <=> (2E)-Hexadecenoyl-CoA + H2O in the cytosol. Enoyl-Coa Hydratase (C16:0) (EC 4.2.1.17, 4.2.1.74), encoded by dex:HWD60_13890.
- NADH + H+ + 3-Oxodecanoyl-CoA <=> NAD + (S)-Hydroxydecanoyl-CoA in the cytosol. 3-Hydroxyacyl-Coa Dehydrogenase (C10:0) (EC 1.1.1.211, 1.1.1.35), encoded by sac:SACOL0212.
- (S)-Hydroxydecanoyl-CoA <=> (2E)-Decenoyl-CoA + H2O in the cytosol. Enoyl-Coa Hydratase (C10:0) (EC 4.2.1.17, 4.2.1.74), encoded by dex:HWD60_13890.
- NADH + H+ + 3-Oxododecanoyl-CoA <=> NAD + (S)-3-Hydroxydodecanoyl-CoA in the cytosol. 3-Hydroxyacyl-Coa Dehydrogenase (C12:0) (EC 1.1.1.211, 1.1.1.35), encoded by sac:SACOL0212.
- (S)-3-Hydroxydodecanoyl-CoA <=> (2E)-Dodecenoyl-CoA + H2O in the cytosol. Enoyl-Coa Hydratase (C12:0) (EC 4.2.1.17, 4.2.1.74), encoded by dex:HWD60_13890.
- NADH + H+ + 3-Oxotetradecanoyl-CoA <=> NAD + (S)-3-Hydroxytetradecanoyl-CoA in the cytosol. 3-Hydroxyacyl-Coa Dehydrogenase (C14:0) (EC 1.1.1.211, 1.1.1.35), encoded by sac:SACOL0212.
- (S)-3-Hydroxytetradecanoyl-CoA <=> (2E)-Tetradecenoyl-CoA + H2O in the cytosol. Enoyl-Coa Hydratase (C14:0) (EC 4.2.1.17, 4.2.1.74), encoded by dex:HWD60_13890.
- NADP + Palmitoyl-CoA => (2E)-Hexadecenoyl-CoA + NADPH + H+ in the cytosol. Hexadecanoyl-Coa:Nadp+ Trans-2-Oxidoreductase (EC 1.3.1.38, 1.3.1.8), no gene assigned.

Genes: sau:SA0534, sac:SACOL0211, sax:USA300HOU_0375, dex:HWD60_13890, sac:SACOL0212